Path2Models BMID000000140242: Alanine, aspartate and glutamate metabolism
Organism: Treponema primitia (strain ATCC BAA-887 / DSM 12427 / ZAS-2)
23 reactions and 37 genes.
The model assigns no subsystems; reactions are grouped by the KEGG pathway of their KEGG reaction, so a group may be only a fragment of its pathway. Arrows are two-way because the pipeline did not curate directions.

- H2O + L-glutamine zwitterion + 5-phosphoribosyl diphosphate <-> diphosphate(3-) + 5-phosphonato-D-ribosylaminium(1-) + L-glutamate in the intracellular. 5-phosphoribosylamine:diphosphate phospho-alpha-D-ribosyltransferase (glutamate-amidating) (EC 2.4.2.14), encoded by TREPR_3786 or MetaCyc_GH5L_362_MONOMER.
- H2O + 2 ATP + L-glutamine zwitterion + bicarbonate <-> 2 H(+) + carbamoyl phosphate(2-) + 2 ADP + L-glutamate + phosphate in the intracellular. hydrogen-carbonate:L-glutamine amido-ligase (ADP-forming, carbamate-phosphorylating) (EC 6.3.5.5), encoded by TREPR_0331 or TREPR_1775 or MetaCyc_GH5L_2261_MONOMER.
- H(+) + N-carbamoyl-L-aspartate(2-) + phosphate <-> carbamoyl phosphate(2-) + L-aspartate(1-) in the intracellular. carbamoyl-phosphate:L-aspartate carbamoyltransferase (EC 2.1.3.2), encoded by TREPR_3501 or TREPR_3502 or MetaCyc_GH5L_626_MONOMER or MetaCyc_GH5L_625_MONOMER.
- H(+) + IMP(2-) + L-aspartate(1-) + GTP <-> 2 H(+) + GDP(2-) + N(6)-(1,2-dicarboxylatoethyl)-AMP(4-) + phosphate in the intracellular. IMP:L-aspartate ligase (GDP-forming) (EC 6.3.4.4), encoded by TREPR_0219 or MetaCyc_GH5L_58_MONOMER.
- AMP + fumarate(2-) <-> N(6)-(1,2-dicarboxylatoethyl)-AMP(4-) in the intracellular. N6-(1,2-dicarboxyethyl)AMP AMP-lyase (fumarate-forming) (EC 4.3.2.2), encoded by TREPR_0227 or MetaCyc_GH5L_50_MONOMER.
- H2O + ATP + L-glutamine zwitterion + L-aspartate(1-) <-> H(+) + diphosphate(3-) + AMP + L-asparagine zwitterion + L-glutamate in the intracellular. L-aspartate:L-glutamine amido-ligase (AMP-forming) (EC 6.3.5.4), encoded by TREPR_0340 or TREPR_3466 or TREPR_3467 or MetaCyc_GH5L_3625_MONOMER.
- H(+) + diphosphate(3-) + AMP + L-asparagine zwitterion <-> NH4(+) + ATP + L-aspartate(1-) in the intracellular. L-aspartate:ammonia ligase (AMP-forming) (EC 6.3.1.1, 6.3.5.4), encoded by TREPR_0340 or MetaCyc_GH5L_3625_MONOMER.
- oxaloacetate + L-glutamate <-> 2-oxoglutarate + L-aspartate(1-) in the intracellular. L-Aspartate:2-oxoglutarate aminotransferase (EC 2.6.1.1), encoded by TREPR_2697 or MetaCyc_GH5L_848_MONOMER or MetaCyc_GH5L_1392_MONOMER.
- H(+) + 2-oxoglutarate + L-glutamine zwitterion + NADPH <-> NADP(+) + 2 L-glutamate in the intracellular. L-Glutamate:NADP+ oxidoreductase (transaminating) (EC 1.4.1.13), encoded by TREPR_3466 or TREPR_3467 or TREPR_2697 or TREPR_0340 or MetaCyc_GH5L_659_MONOMER.
- H(+) + NADH(2-) + 2-oxoglutarate + L-glutamine zwitterion <-> NAD(+) + 2 L-glutamate in the intracellular. L-glutamate:NAD+ oxidoreductase (transaminating) (EC 1.4.1.14), encoded by TREPR_3466 or TREPR_3467 or TREPR_2697 or TREPR_0340 or MetaCyc_GH5L_658_MONOMER.
- H(+) + L-glutamine zwitterion + ADP + phosphate <-> NH4(+) + ATP + L-glutamate in the intracellular. L-Glutamate:ammonia ligase (ADP-forming) (EC 6.3.1.2), encoded by TREPR_3525 or MetaCyc_GH5L_603_MONOMER.
- L-glutamine zwitterion + beta-D-fructofuranose 6-phosphate(2-) <-> 2-ammonio-2-deoxy-D-glucopyranose 6-phosphate(1-) + L-glutamate in the intracellular. L-glutamine:D-fructose-6-phosphate isomerase (deaminating) (EC 2.6.1.16), encoded by TREPR_1116 or TREPR_0513 or TREPR_2819 or TREPR_3358 or MetaCyc_GH5L_2886_MONOMER.
- H2O + L-glutamine zwitterion <-> NH4(+) + L-glutamate in the intracellular. L-Glutamine amidohydrolase (EC 1.4.1.13, 1.4.7.1, 3.5.1.2, 3.5.1.38, 4.3.3.6, 6.3.5.4, 6.3.5.5), encoded by TREPR_3525 or MetaCyc_GH5L_659_MONOMER or MetaCyc_GH5L_2261_MONOMER or MetaCyc_GH5L_3625_MONOMER.
- H2O + NAD(+) + L-glutamate <-> H(+) + NADH(2-) + NH4(+) + 2-oxoglutarate in the intracellular. L-glutamate:NAD+ oxidoreductase (deaminating) (EC 1.4.1.2, 1.4.1.3, 1.4.1.4), encoded by TREPR_2697 or TREPR_3466 or TREPR_3467.
- H2O + NADP(+) + L-glutamate <-> H(+) + NH4(+) + 2-oxoglutarate + NADPH in the intracellular. L-Glutamate:NADP+ oxidoreductase (deaminating) (EC 1.4.1.13, 1.4.1.2, 1.4.1.3, 1.4.1.4), encoded by TREPR_2697 or TREPR_3466 or TREPR_3467 or MetaCyc_GH5L_659_MONOMER.
- pyruvate + L-glutamate <-> 2-oxoglutarate + L-alanine zwitterion in the intracellular. L-Alanine:2-oxoglutarate aminotransferase (EC 2.6.1.2), encoded by TREPR_3565 or TREPR_2697.
- H2O + L-alanine zwitterion + NAD(+) <-> H(+) + NADH(2-) + NH4(+) + pyruvate in the intracellular. L-Alanine:NAD+ oxidoreductase (deaminating) (EC 1.4.1.1), encoded by TREPR_3565 or MetaCyc_GH5L_565_MONOMER.
- NH4(+) + fumarate(2-) <-> L-aspartate(1-) in the intracellular. L-Aspartate ammonia-lyase (EC 3.5.1.38, 4.3.1.1), encoded by TREPR_3673 or MetaCyc_GH5L_464_MONOMER.
- H(+) + diphosphate(3-) + AMP + (N(omega)-L-arginino)succinate(1-) <-> L-citrulline zwitterion + ATP + L-aspartate(1-) in the intracellular. L-Citrulline:L-aspartate ligase (AMP-forming) (EC 6.3.4.5), encoded by TREPR_3350 or MetaCyc_GH5L_767_MONOMER.
- NH4(+) + L-aspartate(1-) <-> L-asparagine zwitterion + H2O in the intracellular. L-Asparagine amidohydrolase (EC 3.5.1.1, 3.5.1.38, 3.5.5.4), encoded by TREPR_0340.
- pyruvate + L-aspartate(1-) <-> L-alanine zwitterion + oxaloacetate in the intracellular. L-alanine:oxaloacetate aminotransferase (EC 2.6.1.12), encoded by TREPR_3565.
- pyruvate + glycine <-> L-alanine zwitterion + glyoxylate in the intracellular. L-Alanine:glyoxylate aminotransferase (EC 2.6.1.44), encoded by TREPR_3565.
- L-argininium(1+) + fumarate(2-) <-> (N(omega)-L-arginino)succinate(1-) in the intracellular. 2-(Nomega-L-arginino)succinate arginine-lyase (fumarate-forming) (EC 4.3.2.1), encoded by TREPR_3357 or MetaCyc_GH5L_760_MONOMER.